Aflatoxin biosynthesis in Staphylococcus aureus M1
Subsystem of Path2Models BMID000000142327, a genome-scale metabolic model of Staphylococcus aureus M1. It holds 1 reaction and 6 genes.
The model assigns no subsystems; reactions are grouped by the KEGG pathway of their KEGG reaction, so a group may be only a fragment of its pathway. Arrows are two-way because the pipeline did not curate directions.

1. Acetyl-CoA:carbon-dioxide ligase (ADP-forming), EC 6.4.1.2
   H(+) + malonyl-CoA(5-) + ADP + phosphate <-> acetyl-CoA(4-) + ATP + bicarbonate  (intracellular)
   Genes: BN843_15320 or BN843_15330 or BN843_16080 or BN843_16090 or BN843_17030 or BN843_17040